Pathway: Carbon fixation in photosynthetic organisms - Bacillus velezensis JS25R
KEGG pathway bmp00710
Organism: Bacillus velezensis JS25R (Prokaryotes > Bacteria > Bacilli > Bacillus)
Projected from a reference pathway through KEGG orthologs, so not all of it need apply to this organism.
Class: Metabolism > Energy metabolism

Reductive pentose phosphate cycle (Calvin cycle) (module M00165, partly present):
1) CO2 + D-Ribulose 1,5-bisphosphate => 3-Phospho-D-glycerate. Reaction R00024. No gene is listed for this step.
2) 3-Phospho-D-glycerate => 3-Phospho-D-glyceroyl phosphate. ATP + 3-Phospho-D-glycerate <=> ADP + 3-Phospho-D-glyceroyl phosphate (R01512, EC 2.7.2.3). Catalysed by phosphoglycerate kinase: pgk (NG74_03287).
3) 3-Phospho-D-glyceroyl phosphate => D-Glyceraldehyde 3-phosphate. D-Glyceraldehyde 3-phosphate + Orthophosphate + NAD+ <=> 3-Phospho-D-glyceroyl phosphate + NADH + H+ (R01061, EC 1.2.1.12, 1.2.1.59). Catalysed by glyceraldehyde 3-phosphate dehydrogenase (phosphorylating): gapA (NG74_03288); glyceraldehyde-3-phosphate dehydrogenase (NAD(P)+) (phosphorylating): gapB (NG74_02748). Alternatively: D-Glyceraldehyde 3-phosphate + Orthophosphate + NADP+ <=> 3-Phospho-D-glyceroyl phosphate + NADPH + H+ (R01063, EC 1.2.1.59). Catalysed by glyceraldehyde-3-phosphate dehydrogenase (NAD(P)+) (phosphorylating): gapB.
4) D-Glyceraldehyde 3-phosphate <=> Glycerone phosphate (R01015, EC 5.3.1.1). Catalysed by triosephosphate isomerase (TIM): tpiA (NG74_03286).
5) D-Glyceraldehyde 3-phosphate + Glycerone phosphate => D-Fructose 1,6-bisphosphate. D-Fructose 1,6-bisphosphate <=> Glycerone phosphate + D-Glyceraldehyde 3-phosphate (R01068, EC 4.1.2.13). Catalysed by fructose-bisphosphate aldolase, class II: fbaA (NG74_03604).
6) D-Fructose 1,6-bisphosphate => D-Fructose 6-phosphate. D-Fructose 1,6-bisphosphate + H2O <=> D-Fructose 6-phosphate + Orthophosphate (R00762, EC 3.1.3.11). Catalysed by fructose-1,6-bisphosphatase II: glpX (NG74_03601); fructose-1,6-bisphosphatase III: fbp (NG74_03877).
7) D-Fructose 6-phosphate + D-Glyceraldehyde 3-phosphate <=> D-Erythrose 4-phosphate + D-Xylulose 5-phosphate (R01067, EC 2.2.1.1). Catalysed by transketolase: tkt (NG74_01848).
8) D-Erythrose 4-phosphate + Glycerone phosphate => Sedoheptulose 1,7-bisphosphate. Sedoheptulose 1,7-bisphosphate <=> Glycerone phosphate + D-Erythrose 4-phosphate (R01829, EC 4.1.2.13). Catalysed by fructose-bisphosphate aldolase, class II: fbaA.
9) From the product of step 7: D-Erythrose 4-phosphate + D-Fructose 6-phosphate => Sedoheptulose 7-phosphate + D-Glyceraldehyde 3-phosphate. Sedoheptulose 7-phosphate + D-Glyceraldehyde 3-phosphate <=> D-Erythrose 4-phosphate + D-Fructose 6-phosphate (R08575, EC 2.2.1.2). Catalysed by transaldolase: tal (NG74_03603).
10) From the product of step 8: Sedoheptulose 1,7-bisphosphate => Sedoheptulose 7-phosphate. Reaction R01845. No gene is listed for this step.
11) Sedoheptulose 7-phosphate + D-Glyceraldehyde 3-phosphate <=> D-Ribose 5-phosphate + D-Xylulose 5-phosphate (R01641, EC 2.2.1.1). Catalysed by transketolase: tkt.
12) D-Ribose 5-phosphate <=> D-Ribulose 5-phosphate (R01056, EC 5.3.1.6). Catalysed by ribose 5-phosphate isomerase B: ywlF (NG74_03584).
13) From the product of step 11: D-Xylulose 5-phosphate => D-Ribulose 5-phosphate. D-Ribulose 5-phosphate <=> D-Xylulose 5-phosphate (R01529, EC 5.1.3.1). Catalysed by ribulose-phosphate 3-epimerase: rpe (NG74_01625).
14) D-Ribulose 5-phosphate => D-Ribulose 1,5-bisphosphate. Reaction R01523. No gene is listed for this step.

Further reactions:
Oxaloacetate => (S)-Malate. (S)-Malate + NAD+ <=> Oxaloacetate + NADH + H+ (R00342, EC 1.1.1.37). Catalysed by malate dehydrogenase: mdh (NG74_02758).
Oxaloacetate => Phosphoenolpyruvate. ATP + Oxaloacetate <=> ADP + Phosphoenolpyruvate + CO2 (R00341, EC 4.1.1.49). Catalysed by phosphoenolpyruvate carboxykinase (ATP): pckA (NG74_02897).
